One subsystem of AGORA2 Clostridium clostridioforme 90B1, a genome-scale metabolic model of Clostridium clostridioforme 90B1, version 2.01: 4 reactions and 14 genes.

1. Retinol Dehydrogenase (All-Trans), EC 1.1.1.1, 1.1.1.105
   NAD+ + All-trans-Retinol <-> H+ + NADH + All-trans-Retinal  (cytosol)
   Genes: HMPREF1086_RS19100 or HMPREF1086_RS17895 or HMPREF1086_RS19105 or WP_002583250.1 or HMPREF1086_RS26535 or WP_002585977.1 or HMPREF1086_RS12750
   Rhea 21287; KEGG R02124; MetaNetX MNXR103439

2. Retinol Isomerase (11-Cis), EC 5.2.1.7
   All-trans-Retinol <-> 11-cis-retinol  (cytosol)
   Genes: WP_002584465.1 or WP_002587505.1 or WP_002587470.1
   MetaNetX MNXR104002

3. Long-Chain-Alcohol O-Fatty-Acyltransferase, EC 2.3.1.75, 2.3.1.76, 2.3.1.135
   Palmitoyl-CoA (n-C16:0CoA) + 11-cis-retinol <-> 11-Cis-Retinyl-Palmitate + CoA  (cytosol)
   Genes: HMPREF1086_RS18010 or WP_002583273.1 or HMPREF1086_RS06365 or WP_002584357.1
   KEGG R08381

4. Acyl-CoA:retinol O-acyltransferase
   Acyl coenzyme A + All-trans-Retinol <-> Retinyl Ester + CoA + H+  (cytosol)
   Genes: WP_002583273.1 or HMPREF1086_RS18010 or HMPREF1086_RS06365 or WP_002584357.1

Subsystem: Vitamin A metabolism